De Novo Triacylglycerol Biosynthesis TG(22:1(13Z)/20:0/20:4(5Z,8Z,11Z,14Z)) (PW157659)

Organism: Bos taurus
Category: Metabolic
Propagated by homology from PW024334

Description:
A triglyceride (TG, triacylglycerol, TAG, or triacylglyceride) is an ester derived from glycerol and three fatty acids. Triglycerides are the main constituents of body fat in humans and other animals, as well as vegetable fat. They are also present in the blood to enable the bidirectional transference of adipose fat and blood glucose from the liver, and are a major component of human skin oils. (Wikipedia) De novo biosynthesis of triglycerides is also known as the phosphatidic acid pathway, and it is mainly associated with the liver and adipose tissue. All membrane-localized enzymes are coloured dark green in the image. First, dihydroxyacetone phosphate (or glycerone phosphate) from glycolysis is used by the cytosolic enzyme glycerol-3-phosphate dehydrogenase [NAD(+)] to synthesize sn-glycerol 3-phosphate. Second, the mitochondrial outer membrane enzyme glycerol-3-phosphate acyltransferase esterifies an acyl-group to the sn-1 position of sn-glycerol 3-phosphate to form 1-acyl-sn-glycerol 3-phosphate (lysophosphatidic acid or LPA). The next three steps are localized to the endoplasmic reticulum membrane. The enzyme 1-acyl-sn-glycerol-3-phosphate acyltransferase converts LPA into phosphatidic acid (1,2-diacyl-sn-glycerol 3-phosphate) by esterifying an acyl-group to the sn-2 position of the glycerol backbone. Next, magnesium-dependent phosphatidate phosphatase catalyzes the conversion of phosphatidic acid into diacylglycerol. Last, the enzyme diacylglycerol O-acyltransferase synthesizes triacylglycerol from diacylglycerol and a fatty acyl-CoA.

Reactions among these elements:
1. Dihydroxyacetone phosphate + NADH => Glycerol 3-phosphate + NAD; catalyst: Glycerol-3-phosphate dehydrogenase [NAD(+)], cytoplasmic (GPD1)
2. Erucoyl-CoA + Glycerol 3-phosphate => Coenzyme A + LysoPA(22:1(13Z)/0:0); catalyst: Glycerol-3-phosphate acyltransferase (GNPAT)
3. LysoPA(22:1(13Z)/0:0) + Eicosanoyl-CoA => Coenzyme A + PA(22:1(13Z)/20:0); catalyst: 1-Acyl-sn-glycerol-3-phosphate acyltransferase
4. PA(22:1(13Z)/20:0) + Water => DG(22:1(13Z)/20:0/0:0) + Phosphate; catalyst: Phosphatidate phosphatase
5. DG(22:1(13Z)/20:0/0:0) + Arachidonyl-CoA => TG(22:1(13Z)/20:0/20:4(5Z,8Z,11Z,14Z)) + Coenzyme A; catalyst: Diacylglycerol O-acyltransferase

Proteins:
Glycerol-3-phosphate dehydrogenase [NAD(+)], cytoplasmic (GPD1, Q5EA88)

Metabolites:
Arachidonyl-CoA; Coenzyme A; DG(22:1(13Z)/20:0/0:0); Dihydroxyacetone phosphate; Eicosanoyl-CoA; Erucoyl-CoA; Glycerol 3-phosphate; Hydrogen Ion; LysoPA(22:1(13Z)/0:0); NAD; NADH; PA(22:1(13Z)/20:0); Phosphate; TG(22:1(13Z)/20:0/20:4(5Z,8Z,11Z,14Z)); Water